One subsystem of AGORA2 Escherichia coli KTE17, a genome-scale metabolic model of Escherichia coli KTE17, version 2.01: 1132 reactions (part 3 of 5).

445. Glucuronate transport in via proton symport Dextrorphan O-Glucuronide, periplasmatic
   Dextrorphan O-Glucuronide [periplasm] + proton [periplasm] -> Dextrorphan O-Glucuronide [cytosol] + proton [cytosol]

446. beta-glucuronidase reaction product export Dextrorphan, periplasmatic
   Dextrorphan [cytosol] -> Dextrorphan [periplasm]

447. Dextrorphan diffusion extracellular to periplasm
   Dextrorphan [extracellular space] <-> Dextrorphan [periplasm]

448. Efavirenz Glucuronide diffusion extracellular to periplasm
   Efavirenz Glucuronide [extracellular space] <-> Efavirenz Glucuronide [periplasm]

449. Glucuronate transport in via proton symport Efavirenz Glucuronide, periplasmatic
   Efavirenz Glucuronide [periplasm] + proton [periplasm] -> Efavirenz Glucuronide [cytosol] + proton [cytosol]

450. beta-glucuronidase reaction product export Efavirenz, periplasmatic
   Efavirenz [cytosol] -> Efavirenz [periplasm]

451. Efavirenz diffusion extracellular to periplasm
   Efavirenz [extracellular space] <-> Efavirenz [periplasm]

452. Eltrombopag Glucuronide (M2) diffusion extracellular to periplasm
   Eltrombopag Glucuronide (M2) [extracellular space] <-> Eltrombopag Glucuronide (M2) [periplasm]

453. Glucuronate transport in via proton symport Eltrombopag Glucuronide (M2), periplasmatic
   Eltrombopag Glucuronide (M2) [periplasm] + proton [periplasm] -> Eltrombopag Glucuronide (M2) [cytosol] + proton [cytosol]

454. Eltrombopag M3 (Glucuronide Conjugate) diffusion extracellular to periplasm
   Eltrombopag M3 (Glucuronide Conjugate) [extracellular space] <-> Eltrombopag M3 (Glucuronide Conjugate) [periplasm]

455. Glucuronate transport in via proton symport Eltrombopag M3 (Glucuronide Conjugate), periplasmatic
   Eltrombopag M3 (Glucuronide Conjugate) [periplasm] + proton [periplasm] -> Eltrombopag M3 (Glucuronide Conjugate) [cytosol] + proton [cytosol]

456. Eltrombopag M4 (Glucuronide Conjugate) diffusion extracellular to periplasm
   Eltrombopag M4 (Glucuronide Conjugate) [extracellular space] <-> Eltrombopag M4 (Glucuronide Conjugate) [periplasm]

457. Glucuronate transport in via proton symport Eltrombopag M4 (Glucuronide Conjugate), periplasmatic
   Eltrombopag M4 (Glucuronide Conjugate) [periplasm] + proton [periplasm] -> Eltrombopag M4 (Glucuronide Conjugate) [cytosol] + proton [cytosol]

458. beta-glucuronidase reaction product export Eltrombopag, periplasmatic
   Eltrombopag [cytosol] -> Eltrombopag [periplasm]

459. Eltrombopag diffusion extracellular to periplasm
   Eltrombopag [extracellular space] <-> Eltrombopag [periplasm]

460. 17beta-estradiol 3-glucosiduronic acid diffusion extracellular to periplasm
   17beta-estradiol 3-glucosiduronic acid [extracellular space] <-> 17beta-estradiol 3-glucosiduronic acid [periplasm]

461. Glucuronate transport in via proton symport estradiol-17-glucuronide, periplasmatic
   17beta-estradiol 3-glucosiduronic acid [periplasm] + proton [periplasm] -> 17beta-estradiol 3-glucosiduronic acid [cytosol] + proton [cytosol]

462. beta-glucuronidase reaction product export estradiol, periplasmatic
   Estradiol c [cytosol] -> Estradiol c [periplasm]

463. estradiol diffusion extracellular to periplasm
   Estradiol c [extracellular space] <-> Estradiol c [periplasm]

464. 16-Glucuronide-estriol diffusion extracellular to periplasm
   16-Glucuronide-estriol [extracellular space] <-> 16-Glucuronide-estriol [periplasm]

465. Glucuronate transport in via proton symport estriol-16-glucuronide, periplasmatic
   16-Glucuronide-estriol [periplasm] + proton [periplasm] -> 16-Glucuronide-estriol [cytosol] + proton [cytosol]

466. beta-glucuronidase reaction product export estriol, periplasmatic
   Estriol c [cytosol] -> Estriol c [periplasm]

467. estriol diffusion extracellular to periplasm
   Estriol c [extracellular space] <-> Estriol c [periplasm]

468. estrone 3-glucosiduronic acid diffusion extracellular to periplasm
   estrone 3-glucosiduronic acid [extracellular space] <-> estrone 3-glucosiduronic acid [periplasm]

469. Glucuronate transport in via proton symport Estrone-3-glucuronide, periplasmatic
   estrone 3-glucosiduronic acid [periplasm] + proton [periplasm] -> estrone 3-glucosiduronic acid [cytosol] + proton [cytosol]

470. estrone diffusion extracellular to periplasm
   Estrone cytosol [extracellular space] <-> Estrone cytosol [periplasm]

471. beta-glucuronidase reaction product export estrone, periplasmatic
   Estrone cytosol [cytosol] -> Estrone cytosol [periplasm]

472. etha[c] diffusion extracellular to periplasm
   Ethanolamine [extracellular space] <-> Ethanolamine [periplasm]

473. Ethanolamine transport in via proton symport, periplasmatic
   Ethanolamine [periplasm] + proton [periplasm] -> Ethanolamine [cytosol] + proton [cytosol]

474. ethanesulfonate diffusion extracellular to periplasm
   ethanesulfonate [extracellular space] <-> ethanesulfonate [periplasm]

475. ethanesulfonate transport via ABC system, periplasmatic
   ATP [cytosol] + ethanesulfonate [periplasm] + Water [cytosol] -> ADP [cytosol] + ethanesulfonate [cytosol] + proton [cytosol] + hydrogenphosphate [cytosol]

476. ethanol diffusion extracellular to periplasm
   Ethanol [extracellular space] <-> Ethanol [periplasm]

477. ethanol reversible transport via proton symport, periplasmatic
   Ethanol [periplasm] + proton [periplasm] <-> Ethanol [cytosol] + proton [cytosol]

478. Ezetimibe Glucuronide diffusion extracellular to periplasm
   Ezetimibe Glucuronide [extracellular space] <-> Ezetimibe Glucuronide [periplasm]

479. Glucuronate transport in via proton symport Ezetimibe Glucuronide, periplasmatic
   Ezetimibe Glucuronide [periplasm] + proton [periplasm] -> Ezetimibe Glucuronide [cytosol] + proton [cytosol]

480. beta-glucuronidase reaction product export Ezetimibe, periplasmatic
   Ezetimibe [cytosol] -> Ezetimibe [periplasm]

481. Ezetimibe diffusion extracellular to periplasm
   Ezetimibe [extracellular space] <-> Ezetimibe [periplasm]

482. formaldehyde diffusion extracellular to periplasm
   formaldehyde [extracellular space] <-> formaldehyde [periplasm]

483. Free Diffusion, periplasmatic
   formaldehyde [periplasm] <-> formaldehyde [cytosol]

484. 5-Fluorocytosine diffusion extracellular to periplasm
   5-Fluorocytosine [extracellular space] <-> 5-Fluorocytosine [periplasm]

485. 5-fluorocytosine transport via Faciliated Diffusion, periplasmatic
   5-Fluorocytosine [periplasm] <-> 5-Fluorocytosine [cytosol]

486. Fe2+ diffusion extracellular to periplasm
   Fe2+ [extracellular space] <-> Fe2+ [periplasm]

487. iron (II) transport via ABC system, periplasmatic
   ATP [cytosol] + Fe2+ [periplasm] + Water [cytosol] -> ADP [cytosol] + Fe2+ [cytosol] + proton [cytosol] + hydrogenphosphate [cytosol]

488. Fe3+ diffusion extracellular to periplasm
   Fe3+ [extracellular space] <-> Fe3+ [periplasm]

489. iron (III) transport via ABC system, periplasmatic, EC 3.6.3.30
   ATP [cytosol] + Fe3+ [periplasm] + Water [cytosol] -> ADP [cytosol] + Fe3+ [cytosol] + proton [cytosol] + hydrogenphosphate [cytosol]

490. iron III transport, periplasmatic
   Fe3+ [periplasm] -> Fe3+ [cytosol]

491. Ferrichrome diffusion extracellular to periplasm
   Ferrichrome [extracellular space] <-> Ferrichrome [periplasm]

492. Ferrichrome transport via ABC module, periplasmatic, EC 3.6.3.34
   ATP [cytosol] + Ferrichrome [periplasm] + Water [cytosol] -> ADP [cytosol] + Ferrichrome [cytosol] + proton [cytosol] + hydrogenphosphate [cytosol]

493. Folate secretion, periplasmatic
   Folate [cytosol] -> Folate [periplasm]

494. Folate diffusion extracellular to periplasm
   Folate [extracellular space] <-> Folate [periplasm]

495. Formate diffusion extracellular to periplasm
   Formate [extracellular space] <-> Formate [periplasm]

496. formate transport via diffusion, periplasmatic
   Formate [periplasm] <-> Formate [cytosol]

497. D-Fructuronate diffusion extracellular to periplasm
   D-Fructuronate [extracellular space] <-> D-Fructuronate [periplasm]

498. D-fructuronate transport via proton symport, reversible, periplasmatic
   D-Fructuronate [periplasm] + proton [periplasm] <-> D-Fructuronate [cytosol] + proton [cytosol]

499. D-Fructose diffusion extracellular to periplasm
   D-Fructose [extracellular space] <-> D-Fructose [periplasm]

500. D-fructose transport via PEP:Pyr PTS, periplasmatic
   D-Fructose [periplasm] + Phosphoenolpyruvate [cytosol] -> D-Fructose 1-phosphate [cytosol] + Pyruvate [cytosol]

501. L-Fucose 1-phosphate diffusion extracellular to periplasm
   L-Fucose 1-phosphate [extracellular space] <-> L-Fucose 1-phosphate [periplasm]

502. Fucose 1-phosphate transport via phosphate antiport, periplasmatic
   L-Fucose 1-phosphate [periplasm] + 2 hydrogenphosphate [cytosol] <-> L-Fucose 1-phosphate [cytosol] + 2 hydrogenphosphate [periplasm]

503. Fumarate diffusion extracellular to periplasm
   Fumarate [extracellular space] <-> Fumarate [periplasm]

504. Fumarate transport via proton symport (2 H), periplasmatic
   Fumarate [periplasm] + 2 proton [periplasm] -> Fumarate [cytosol] + 2 proton [cytosol]

505. Fumarate transport via diffusion, periplasmatic
   Fumarate [cytosol] <-> Fumarate [periplasm]

506. fumarate irreversible transport via symport, periplasmatic
   Fumarate [periplasm] + proton [periplasm] -> Fumarate [cytosol] + proton [cytosol]

507. fluvstatin-glucuronide diffusion extracellular to periplasm
   fluvstatin-glucuronide [extracellular space] <-> fluvstatin-glucuronide [periplasm]

508. Glucuronate transport in via proton symport fluvstatin-glucuronide, periplasmatic
   fluvstatin-glucuronide [periplasm] + proton [periplasm] -> fluvstatin-glucuronide [cytosol] + proton [cytosol]

509. des-isopropyl-dihydro-fluvastatin-tetranor-glucuronide diffusion extracellular to periplasm
   des-isopropyl-dihydro-fluvastatin-tetranor-glucuronide [extracellular space] <-> des-isopropyl-dihydro-fluvastatin-tetranor-glucuronide [periplasm]

510. Glucuronate transport in via proton symport des-isopropyl-dihydro-fluvastatin-tetranor-glucuronide, periplasmatic
   des-isopropyl-dihydro-fluvastatin-tetranor-glucuronide [periplasm] + proton [periplasm] -> des-isopropyl-dihydro-fluvastatin-tetranor-glucuronide [cytosol] + proton [cytosol]

511. beta-glucuronidase reaction product export des-isopropyl-dihydro-fluvastatin-tetranor, periplasmatic
   des-isopropyl-dihydro-fluvastatin-tetranor [cytosol] -> des-isopropyl-dihydro-fluvastatin-tetranor [periplasm]

512. des-isopropyl-dihydro-fluvastatin-tetranor diffusion extracellular to periplasm
   des-isopropyl-dihydro-fluvastatin-tetranor [extracellular space] <-> des-isopropyl-dihydro-fluvastatin-tetranor [periplasm]

513. beta-glucuronidase reaction product export fluvastatin, periplasmatic
   fluvastatin [cytosol] -> fluvastatin [periplasm]

514. fluvastatin diffusion extracellular to periplasm
   fluvastatin [extracellular space] <-> fluvastatin [periplasm]

515. D-Glucose 6-phosphate diffusion extracellular to periplasm
   D-Glucose 6-phosphate [extracellular space] <-> D-Glucose 6-phosphate [periplasm]

516. Glucose-6-phosphate transport via phosphate antiport, periplasmatic
   D-Glucose 6-phosphate [periplasm] + 2 hydrogenphosphate [cytosol] -> D-Glucose 6-phosphate [cytosol] + 2 hydrogenphosphate [periplasm]

517. D-Galactonate diffusion extracellular to periplasm
   D-Galactonate [extracellular space] <-> D-Galactonate [periplasm]

518. D-galactonate transport via proton symport, reversible, periplasmatic
   D-Galactonate [periplasm] + proton [periplasm] <-> D-Galactonate [cytosol] + proton [cytosol]

519. D-Galactarate diffusion extracellular to periplasm
   D-Galactarate [extracellular space] <-> D-Galactarate [periplasm]

520. galactarate transport in via proton symport, periplasmatic
   D-Galactarate [periplasm] + proton [periplasm] <-> D-Galactarate [cytosol] + proton [cytosol]

521. galactitol diffusion extracellular to periplasm
   galactitol [extracellular space] <-> galactitol [periplasm]

522. Galactitol transport via PEP:Pyr PTS, periplasmatic
   galactitol [periplasm] + Phosphoenolpyruvate [cytosol] -> Galactitol 1-phosphate [cytosol] + Pyruvate [cytosol]

523. galacturonate transport in via proton symport, periplasmatic
   D-Galacturonate [cytosol] + proton [cytosol] <-> D-Galacturonate [periplasm] + proton [periplasm]

524. D-Galacturonate diffusion extracellular to periplasm
   D-Galacturonate [extracellular space] <-> D-Galacturonate [periplasm]

525. D-Galactose diffusion extracellular to periplasm
   D-Galactose [extracellular space] <-> D-Galactose [periplasm]

526. D-galactose transport via ABC system, periplasmatic, EC 3.6.3.17
   ATP [cytosol] + D-Galactose [periplasm] + Water [cytosol] -> ADP [cytosol] + D-Galactose [cytosol] + proton [cytosol] + hydrogenphosphate [cytosol]

527. Galactose Transport (Uniport), periplasmatic
   D-Galactose [periplasm] <-> D-Galactose [cytosol]

528. D-Galactose Transport via Proton Symport, periplasmatic
   D-Galactose [periplasm] + 2 proton [periplasm] -> D-Galactose [cytosol] + 2 proton [cytosol]

529. D-Glucosamine diffusion extracellular to periplasm
   D-Glucosamine [extracellular space] <-> D-Glucosamine [periplasm]

530. D-glucosamine transport via PEP:Pyr PTS, periplasmatic
   D-Glucosamine [periplasm] + Phosphoenolpyruvate [cytosol] -> D-Glucosamine 6-phosphate [cytosol] + Pyruvate [cytosol]

531. gamma-butyrobetaine transport, periplasmatic
   gamma-butyrobetaine [cytosol] -> gamma-butyrobetaine [periplasm]

532. Glycocholate diffusion extracellular to periplasm
   glycocholate [extracellular space] <-> glycocholate [periplasm]

533. glucuronide-conjugate of 3-methoxy-acetaminophen diffusion extracellular to periplasm
   glucuronide-conjugate of 3-methoxy-acetaminophen [extracellular space] <-> glucuronide-conjugate of 3-methoxy-acetaminophen [periplasm]

534. Glucuronate transport in via proton symport glucuronide-conjugate of 3-methoxy-acetaminophen, periplasmatic
   glucuronide-conjugate of 3-methoxy-acetaminophen [periplasm] + proton [periplasm] -> glucuronide-conjugate of 3-methoxy-acetaminophen [cytosol] + proton [cytosol]

535. D-gluconate diffusion extracellular to periplasm
   D-gluconate [extracellular space] <-> D-gluconate [periplasm]

536. D-gluconate transport via proton symport, reversible, periplasmatic
   D-gluconate [periplasm] + proton [periplasm] <-> D-gluconate [cytosol] + proton [cytosol]

537. D-glucarate(2-) diffusion extracellular to periplasm
   D-glucarate(2-) [extracellular space] <-> D-glucarate(2-) [periplasm]

538. glucarate transport in via proton symport, periplasmatic
   D-glucarate(2-) [periplasm] + proton [periplasm] <-> D-glucarate(2-) [cytosol] + proton [cytosol]

539. D-glucuronate diffusion extracellular to periplasm
   D-glucuronate [extracellular space] <-> D-glucuronate [periplasm]

540. glucuronate transport in via proton symport, periplasmatic
   D-glucuronate [periplasm] + proton [periplasm] <-> D-glucuronate [cytosol] + proton [cytosol]

541. D-glucose diffusion extracellular to periplasm
   D-glucose [extracellular space] <-> D-glucose [periplasm]

542. D-glucose transport via ABC system, periplasmatic, EC 3.6.3.17
   ATP [cytosol] + D-glucose [periplasm] + Water [cytosol] -> ADP [cytosol] + D-glucose [cytosol] + proton [cytosol] + hydrogenphosphate [cytosol]

543. D-glucose transport via PEP:Pyr PTS, periplasmatic
   D-glucose [periplasm] + Phosphoenolpyruvate [cytosol] -> D-Glucose 6-phosphate [cytosol] + Pyruvate [cytosol]

544. L-glutamine diffusion extracellular to periplasm
   L-glutamine [extracellular space] <-> L-glutamine [periplasm]

545. L-glutamine transport via ABC system, periplasmatic, EC 3.6.3.21
   ATP [cytosol] + L-glutamine [periplasm] + Water [cytosol] -> ADP [cytosol] + L-glutamine [cytosol] + proton [cytosol] + hydrogenphosphate [cytosol]

546. L-glutamine reversible transport via proton symport, periplasmatic
   L-glutamine [periplasm] + proton [periplasm] <-> L-glutamine [cytosol] + proton [cytosol]

547. Galantamine Glucuronide diffusion extracellular to periplasm
   Galantamine Glucuronide [extracellular space] <-> Galantamine Glucuronide [periplasm]

548. Glucuronate transport in via proton symport Galantamine Glucuronide, periplasmatic
   Galantamine Glucuronide [periplasm] + proton [periplasm] -> Galantamine Glucuronide [cytosol] + proton [cytosol]

549. beta-glucuronidase reaction product export Galantamine, periplasmatic
   Galantamine [cytosol] -> Galantamine [periplasm]

550. Galantamine diffusion extracellular to periplasm
   Galantamine [extracellular space] <-> Galantamine [periplasm]

551. L-glutamate diffusion extracellular to periplasm
   L-glutamate [extracellular space] <-> L-glutamate [periplasm]

552. L-glutamate transport via ABC system, periplasmatic, EC 3.6.3.21
   ATP [cytosol] + L-glutamate [periplasm] + Water [cytosol] -> ADP [cytosol] + L-glutamate [cytosol] + proton [cytosol] + hydrogenphosphate [cytosol]

553. L-glutamate transport in via proton symport, periplasmatic
   L-glutamate [periplasm] + proton [periplasm] -> L-glutamate [cytosol] + proton [cytosol]

554. Major Facilitator (Mfs) Tcdb:2.A.18.6.3, periplasmatic
   L-glutamate [periplasm] + Sodium [periplasm] -> L-glutamate [cytosol] + Sodium [cytosol]

555. Glycyl-L-asparagine diffusion extracellular to periplasm
   Glycyl-L-asparagine [extracellular space] <-> Glycyl-L-asparagine [periplasm]

556. Glycyl-L-asparagine transport via ABC system, periplasmatic
   ATP [cytosol] + Glycyl-L-asparagine [periplasm] + Water [cytosol] -> ADP [cytosol] + Glycyl-L-asparagine [cytosol] + proton [cytosol] + hydrogenphosphate [cytosol]

557. Glycyl-L-aspartate diffusion extracellular to periplasm
   Glycyl-L-aspartate [extracellular space] <-> Glycyl-L-aspartate [periplasm]

558. Glycyl-L-aspartate transport via ABC system, periplasmatic
   ATP [cytosol] + Glycyl-L-aspartate [periplasm] + Water [cytosol] -> ADP [cytosol] + Glycyl-L-aspartate [cytosol] + proton [cytosol] + hydrogenphosphate [cytosol]

559. glycine betaine diffusion extracellular to periplasm
   glycine betaine [extracellular space] <-> glycine betaine [periplasm]

560. Glycine betaine transport via ABC system, periplasmatic
   ATP [cytosol] + glycine betaine [periplasm] + Water [cytosol] -> ADP [cytosol] + glycine betaine [cytosol] + proton [cytosol] + hydrogenphosphate [cytosol]

561. Glycine betaine transport via proton symport, reversible, periplasmatic
   glycine betaine [periplasm] + proton [periplasm] <-> glycine betaine [cytosol] + proton [cytosol]

562. Glycerol 3-phosphate diffusion extracellular to periplasm
   Glycerol 3-phosphate [extracellular space] <-> Glycerol 3-phosphate [periplasm]

563. sn-Glycerol 3-phosphate transport via ABC system, periplasmatic, EC 3.6.3.20
   ATP [cytosol] + Glycerol 3-phosphate [periplasm] + Water [cytosol] -> ADP [cytosol] + Glycerol 3-phosphate [cytosol] + proton [cytosol] + hydrogenphosphate [cytosol]

564. glycerol-3-phosphate transport in via proton symport irreversible, periplasmatic
   Glycerol 3-phosphate [periplasm] + proton [periplasm] -> Glycerol 3-phosphate [cytosol] + proton [cytosol]

565. glycolate diffusion extracellular to periplasm
   glycolate [extracellular space] <-> glycolate [periplasm]

566. glycolate transport via proton symport, reversible, periplasmatic
   glycolate [periplasm] + proton [periplasm] <-> glycolate [cytosol] + proton [cytosol]

567. Gly-Cys diffusion extracellular to periplasm
   Gly-Cys [extracellular space] <-> Gly-Cys [periplasm]

568. Gly-Cys ABC transporter, periplasmatic
   ATP [cytosol] + Gly-Cys [periplasm] + Water [cytosol] -> ADP [cytosol] + Gly-Cys [cytosol] + proton [cytosol] + hydrogenphosphate [cytosol]

569. Glycerol diffusion extracellular to periplasm
   Glycerol [extracellular space] <-> Glycerol [periplasm]

570. Glycerol Transport via Channel, periplasmatic
   Glycerol [cytosol] <-> Glycerol [periplasm]

571. Glycyl-L-glutamine diffusion extracellular to periplasm
   Glycyl-L-glutamine [extracellular space] <-> Glycyl-L-glutamine [periplasm]

572. Glycyl-L-glutamine transport via ABC system, periplasmatic
   ATP [cytosol] + Glycyl-L-glutamine [periplasm] + Water [cytosol] -> ADP [cytosol] + Glycyl-L-glutamine [cytosol] + proton [cytosol] + hydrogenphosphate [cytosol]

573. Glycyl-L-glutamate diffusion extracellular to periplasm
   Glycyl-L-glutamate [extracellular space] <-> Glycyl-L-glutamate [periplasm]

574. Glycyl-L-glutamate transport via ABC system, periplasmatic
   ATP [cytosol] + Glycyl-L-glutamate [periplasm] + Water [cytosol] -> ADP [cytosol] + Glycyl-L-glutamate [cytosol] + proton [cytosol] + hydrogenphosphate [cytosol]

575. Glycylleucine diffusion extracellular to periplasm
   Glycylleucine [extracellular space] <-> Glycylleucine [periplasm]

576. Transport of Glycylleucine by the Apical Pept1 Amino Acid Transporters, periplasmatic
   Glycylleucine [periplasm] + proton [periplasm] -> Glycylleucine [cytosol] + proton [cytosol]

577. Glycyl-L-methionine diffusion extracellular to periplasm
   Glycyl-L-methionine [extracellular space] <-> Glycyl-L-methionine [periplasm]

578. Glycyl-L-methionine transport via ABC system, periplasmatic
   ATP [cytosol] + Glycyl-L-methionine [periplasm] + Water [cytosol] -> ADP [cytosol] + Glycyl-L-methionine [cytosol] + proton [cytosol] + hydrogenphosphate [cytosol]

579. Glycylphenylalanine diffusion extracellular to periplasm
   Glycylphenylalanine [extracellular space] <-> Glycylphenylalanine [periplasm]

580. Glycyl-L-phenylalanine transport via ABC system, periplasmatic
   ATP [cytosol] + Glycylphenylalanine [periplasm] + Water [cytosol] -> ADP [cytosol] + Glycylphenylalanine [cytosol] + proton [cytosol] + hydrogenphosphate [cytosol]

581. Glycylproline diffusion extracellular to periplasm
   Glycylproline [extracellular space] <-> Glycylproline [periplasm]

582. Glycyl-L-proline transport via ABC system, periplasmatic
   ATP [cytosol] + Glycylproline [periplasm] + Water [cytosol] -> ADP [cytosol] + Glycylproline [cytosol] + proton [cytosol] + hydrogenphosphate [cytosol]

583. Glycyl-L-tyrosine diffusion extracellular to periplasm
   Glycyl-L-tyrosine [extracellular space] <-> Glycyl-L-tyrosine [periplasm]

584. Glycyl-L-tyrosine transport via ABC system, periplasmatic
   ATP [cytosol] + Glycyl-L-tyrosine [periplasm] + Water [cytosol] -> ADP [cytosol] + Glycyl-L-tyrosine [cytosol] + proton [cytosol] + hydrogenphosphate [cytosol]

585. Glycine diffusion extracellular to periplasm
   Glycine [extracellular space] <-> Glycine [periplasm]

586. Glycine Reversible Transport via Proton Symport, periplasmatic
   Glycine [periplasm] + proton [periplasm] <-> Glycine [cytosol] + proton [cytosol]

587. Gemfibrozil 1-O-Beta-Glucuronide diffusion extracellular to periplasm
   Gemfibrozil 1-O-Beta-Glucuronide [extracellular space] <-> Gemfibrozil 1-O-Beta-Glucuronide [periplasm]

588. Glucuronate transport in via proton symport Gemfibrozil 1-O-Beta-Glucuronide, periplasmatic
   Gemfibrozil 1-O-Beta-Glucuronide [periplasm] + proton [periplasm] -> Gemfibrozil 1-O-Beta-Glucuronide [cytosol] + proton [cytosol]

589. M3 Glucuronide diffusion extracellular to periplasm
   M3 Glucuronide [extracellular space] <-> M3 Glucuronide [periplasm]

590. Glucuronate transport in via proton symport M3 Glucuronide, periplasmatic
   M3 Glucuronide [periplasm] + proton [periplasm] -> M3 Glucuronide [cytosol] + proton [cytosol]

591. beta-glucuronidase reaction product export Gemfibrozil M3 (Benzoic Acid Metabolite), periplasmatic
   Gemfibrozil M3 (Benzoic Acid Metabolite) [cytosol] -> Gemfibrozil M3 (Benzoic Acid Metabolite) [periplasm]

592. Gemfibrozil M3 (Benzoic Acid Metabolite) diffusion extracellular to periplasm
   Gemfibrozil M3 (Benzoic Acid Metabolite) [extracellular space] <-> Gemfibrozil M3 (Benzoic Acid Metabolite) [periplasm]

593. M2 Glucuronide diffusion extracellular to periplasm
   M2 Glucuronide [extracellular space] <-> M2 Glucuronide [periplasm]

594. Glucuronate transport in via proton symport M2 Glucuronide, periplasmatic
   M2 Glucuronide [periplasm] + proton [periplasm] -> M2 Glucuronide [cytosol] + proton [cytosol]

595. beta-glucuronidase reaction product export Gemfibrozil M2 (Benzyl Alcohol Metabolite), periplasmatic
   Gemfibrozil M2 (Benzyl Alcohol Metabolite) [cytosol] -> Gemfibrozil M2 (Benzyl Alcohol Metabolite) [periplasm]

596. Gemfibrozil M2 (Benzyl Alcohol Metabolite) diffusion extracellular to periplasm
   Gemfibrozil M2 (Benzyl Alcohol Metabolite) [extracellular space] <-> Gemfibrozil M2 (Benzyl Alcohol Metabolite) [periplasm]

597. M1 Glucuronide diffusion extracellular to periplasm
   M1 Glucuronide [extracellular space] <-> M1 Glucuronide [periplasm]

598. Glucuronate transport in via proton symport M1 Glucuronide, periplasmatic
   M1 Glucuronide [periplasm] + proton [periplasm] -> M1 Glucuronide [cytosol] + proton [cytosol]

599. beta-glucuronidase reaction product export Gemfibrozil M1 (4-Ring Hydroxylated Metabolite), periplasmatic
   Gemfibrozil M1 (4-Ring Hydroxylated Metabolite) [cytosol] -> Gemfibrozil M1 (4-Ring Hydroxylated Metabolite) [periplasm]

600. Gemfibrozil M1 (4-Ring Hydroxylated Metabolite) diffusion extracellular to periplasm
   Gemfibrozil M1 (4-Ring Hydroxylated Metabolite) [extracellular space] <-> Gemfibrozil M1 (4-Ring Hydroxylated Metabolite) [periplasm]

601. beta-glucuronidase reaction product export Gemfibrozil, periplasmatic
   Gemfibrozil [cytosol] -> Gemfibrozil [periplasm]

602. Gemfibrozil diffusion extracellular to periplasm
   Gemfibrozil [extracellular space] <-> Gemfibrozil [periplasm]

603. Guanosine diffusion extracellular to periplasm
   Guanosine [extracellular space] <-> Guanosine [periplasm]

604. Guanosine Transport in via Proton Symport Reversible, periplasmatic
   Guanosine [periplasm] + proton [periplasm] <-> Guanosine [cytosol] + proton [cytosol]

605. glucuronide-thiomethyl-acetaminophen conjugate diffusion extracellular to periplasm
   glucuronide-thiomethyl-acetaminophen conjugate [extracellular space] <-> glucuronide-thiomethyl-acetaminophen conjugate [periplasm]

606. Glucuronate transport in via proton symport glucuronide-thiomethyl-acetaminophen conjugate, periplasmatic
   glucuronide-thiomethyl-acetaminophen conjugate [periplasm] + proton [periplasm] -> glucuronide-thiomethyl-acetaminophen conjugate [cytosol] + proton [cytosol]

607. Water diffusion extracellular to periplasm
   Water [extracellular space] <-> Water [periplasm]

608. H2O Transport via Diffusion, periplasmatic
   Water [periplasm] <-> Water [cytosol]

609. hydrogen transport, periplasmatic
   Hydrogen [cytosol] <-> Hydrogen [periplasm]

610. Hydrogen diffusion extracellular to periplasm
   Hydrogen [extracellular space] <-> Hydrogen [periplasm]

611. Hexadecanoate (n-C16:0) diffusion extracellular to periplasm
   Hexadecanoate (n-C16:0) [extracellular space] <-> Hexadecanoate (n-C16:0) [periplasm]

612. Hexadecanoate transport via proton symport, periplasmatic
   proton [periplasm] + Hexadecanoate (n-C16:0) [periplasm] -> proton [cytosol] + Hexadecanoate (n-C16:0) [cytosol]

613. hexanesulfonate diffusion extracellular to periplasm
   hexanesulfonate [extracellular space] <-> hexanesulfonate [periplasm]

614. hexanesulfonate transport via ABC system, periplasmatic
   ATP [cytosol] + Water [cytosol] + hexanesulfonate [periplasm] -> ADP [cytosol] + proton [cytosol] + hexanesulfonate [cytosol] + hydrogenphosphate [cytosol]

615. Mercury (Hg+2) ABC transporter, periplasmatic
   ATP [cytosol] + Water [cytosol] + Hg2+ [cytosol] -> ADP [cytosol] + proton [cytosol] + Hg2+ [periplasm] + hydrogenphosphate [cytosol]

616. Hg2+ diffusion extracellular to periplasm
   Hg2+ [extracellular space] <-> Hg2+ [periplasm]

617. L-histidine diffusion extracellular to periplasm
   L-histidine [extracellular space] <-> L-histidine [periplasm]

618. Transport of L-Histidine by Y+ Transporter, periplasmatic
   L-histidine [cytosol] <-> L-histidine [periplasm]

619. L-histidine transport via ABC system, periplasmatic, EC 3.6.3.21
   ATP [cytosol] + Water [cytosol] + L-histidine [periplasm] -> ADP [cytosol] + proton [cytosol] + L-histidine [cytosol] + hydrogenphosphate [cytosol]

620. L histidine transport in via proton symport, periplasmatic
   proton [periplasm] + L-histidine [periplasm] -> proton [cytosol] + L-histidine [cytosol]

621. Hesperetin 3,7-Diglucuronide diffusion extracellular to periplasm
   Hesperetin 3,7-Diglucuronide [extracellular space] <-> Hesperetin 3,7-Diglucuronide [periplasm]

622. Glucuronate transport in via proton symport Hesperetin 3 7-Diglucuronide, periplasmatic
   proton [periplasm] + Hesperetin 3,7-Diglucuronide [periplasm] -> proton [cytosol] + Hesperetin 3,7-Diglucuronide [cytosol]

623. Hesperetin 3-O-Glucuronide 7-Sulfate diffusion extracellular to periplasm
   Hesperetin 3-O-Glucuronide 7-Sulfate [extracellular space] <-> Hesperetin 3-O-Glucuronide 7-Sulfate [periplasm]

624. Glucuronate transport in via proton symport Hesperetin 3-O-Glucuronide 7-Sulfate, periplasmatic
   proton [periplasm] + Hesperetin 3-O-Glucuronide 7-Sulfate [periplasm] -> proton [cytosol] + Hesperetin 3-O-Glucuronide 7-Sulfate [cytosol]

625. Hesperetin 3-O-Glucuronide (Aglycone Of Hesperidin) diffusion extracellular to periplasm
   Hesperetin 3-O-Glucuronide (Aglycone Of Hesperidin) [extracellular space] <-> Hesperetin 3-O-Glucuronide (Aglycone Of Hesperidin) [periplasm]

626. Glucuronate transport in via proton symport Hesperetin 3-O-Glucuronide (Aglycone Of Hesperidin), periplasmatic
   proton [periplasm] + Hesperetin 3-O-Glucuronide (Aglycone Of Hesperidin) [periplasm] -> proton [cytosol] + Hesperetin 3-O-Glucuronide (Aglycone Of Hesperidin) [cytosol]

627. beta-glucuronidase reaction product export Hesperetin 3-O-Glucuronide (Aglycone Of Hesperidin), periplasmatic
   Hesperetin 3-O-Glucuronide (Aglycone Of Hesperidin) [cytosol] -> Hesperetin 3-O-Glucuronide (Aglycone Of Hesperidin) [periplasm]

628. beta-glucuronidase reaction product export Hesperetin 3-O-Sulfate, periplasmatic
   Hesperetin 3-O-Sulfate [cytosol] -> Hesperetin 3-O-Sulfate [periplasm]

629. Hesperetin 3-O-Sulfate diffusion extracellular to periplasm
   Hesperetin 3-O-Sulfate [extracellular space] <-> Hesperetin 3-O-Sulfate [periplasm]

630. Hesperetin 7-O-Glucuronide 3-Sulfate diffusion extracellular to periplasm
   Hesperetin 7-O-Glucuronide 3-Sulfate [extracellular space] <-> Hesperetin 7-O-Glucuronide 3-Sulfate [periplasm]

631. Glucuronate transport in via proton symport Hesperetin 7-O-Glucuronide 3-Sulfate, periplasmatic
   proton [periplasm] + Hesperetin 7-O-Glucuronide 3-Sulfate [periplasm] -> proton [cytosol] + Hesperetin 7-O-Glucuronide 3-Sulfate [cytosol]

632. Hesperetin 7-O-Glucuronide (Aglycone Of Hesperidin) diffusion extracellular to periplasm
   Hesperetin 7-O-Glucuronide (Aglycone Of Hesperidin) [extracellular space] <-> Hesperetin 7-O-Glucuronide (Aglycone Of Hesperidin) [periplasm]

633. Glucuronate transport in via proton symport Hesperetin 7-O-Glucuronide (Aglycone Of Hesperidin), periplasmatic
   proton [periplasm] + Hesperetin 7-O-Glucuronide (Aglycone Of Hesperidin) [periplasm] -> proton [cytosol] + Hesperetin 7-O-Glucuronide (Aglycone Of Hesperidin) [cytosol]

634. beta-glucuronidase reaction product export Hesperetin 7-O-Glucuronide (Aglycone Of Hesperidin), periplasmatic
   Hesperetin 7-O-Glucuronide (Aglycone Of Hesperidin) [cytosol] -> Hesperetin 7-O-Glucuronide (Aglycone Of Hesperidin) [periplasm]

635. beta-glucuronidase reaction product export Hesperetin 7-O-Sulfate, periplasmatic
   Hesperetin 7-O-Sulfate [cytosol] -> Hesperetin 7-O-Sulfate [periplasm]

636. Hesperetin 7-O-Sulfate diffusion extracellular to periplasm
   Hesperetin 7-O-Sulfate [extracellular space] <-> Hesperetin 7-O-Sulfate [periplasm]

637. beta-glucuronidase reaction product export Hesperetin, periplasmatic
   Hesperetin [cytosol] -> Hesperetin [periplasm]

638. Hesperetin diffusion extracellular to periplasm
   Hesperetin [extracellular space] <-> Hesperetin [periplasm]

639. Hypoxanthine diffusion extracellular to periplasm
   Hypoxanthine [extracellular space] <-> Hypoxanthine [periplasm]

640. Hypoxanthine transport irreversible, periplasmatic
   Hypoxanthine [periplasm] -> Hypoxanthine [cytosol]

641. proton diffusion extracellular to periplasm
   proton [extracellular space] <-> proton [periplasm]

642. ibuprofen acyl glucuronide diffusion extracellular to periplasm
   ibuprofen acyl glucuronide [extracellular space] <-> ibuprofen acyl glucuronide [periplasm]

643. Glucuronate transport in via proton symport ibuprofen acyl glucuronide, periplasmatic
   proton [periplasm] + ibuprofen acyl glucuronide [periplasm] -> proton [cytosol] + ibuprofen acyl glucuronide [cytosol]

644. beta-glucuronidase reaction product export ibuprofen-S, periplasmatic
   ibuprofen-S [cytosol] -> ibuprofen-S [periplasm]

645. ibuprofen-S diffusion extracellular to periplasm
   ibuprofen-S [extracellular space] <-> ibuprofen-S [periplasm]

646. L-Idonate diffusion extracellular to periplasm
   L-Idonate [extracellular space] <-> L-Idonate [periplasm]

647. L-idonate transport via proton symport, reversible, periplasmatic, EC 3.6.3
   proton [periplasm] + L-Idonate [periplasm] <-> proton [cytosol] + L-Idonate [cytosol]

648. L-isoleucine diffusion extracellular to periplasm
   L-isoleucine [extracellular space] <-> L-isoleucine [periplasm]

649. L-isoleucine transport via ABC system, periplasmatic
   ATP [cytosol] + Water [cytosol] + L-isoleucine [periplasm] -> ADP [cytosol] + proton [cytosol] + L-isoleucine [cytosol] + hydrogenphosphate [cytosol]

650. L-isoleucine reversible transport via proton symport, periplasmatic
   proton [periplasm] + L-isoleucine [periplasm] <-> proton [cytosol] + L-isoleucine [cytosol]

651. Indomethacin Glucuronide diffusion extracellular to periplasm
   Indomethacin Glucuronide [extracellular space] <-> Indomethacin Glucuronide [periplasm]

652. Glucuronate transport in via proton symport Indomethacin Glucuronide, periplasmatic
   proton [periplasm] + Indomethacin Glucuronide [periplasm] -> proton [cytosol] + Indomethacin Glucuronide [cytosol]

653. beta-glucuronidase reaction product export Indomethacin, periplasmatic
   Indomethacin [cytosol] -> Indomethacin [periplasm]

654. Indomethacin diffusion extracellular to periplasm
   Indomethacin [extracellular space] <-> Indomethacin [periplasm]

655. indole-3-acetate diffusion extracellular to periplasm
   indole-3-acetate [extracellular space] <-> indole-3-acetate [periplasm]

656. Indole-3-acetate transport in via proton symport reversible, periplasmatic
   proton [periplasm] + indole-3-acetate [periplasm] <-> proton [cytosol] + indole-3-acetate [cytosol]

657. Indole diffusion extracellular to periplasm
   Indole [extracellular space] <-> Indole [periplasm]

658. Indole transport via proton symport, reversible, periplasmatic
   proton [periplasm] + Indole [periplasm] <-> proton [cytosol] + Indole [cytosol]

659. Inosine diffusion extracellular to periplasm
   Inosine [extracellular space] <-> Inosine [periplasm]

660. Inosine Transport in via Proton Symport, Reversible, periplasmatic
   proton [periplasm] + Inosine [periplasm] <-> proton [cytosol] + Inosine [cytosol]

661. Indanyl Glucuronide M1 diffusion extracellular to periplasm
   Indanyl Glucuronide M1 [extracellular space] <-> Indanyl Glucuronide M1 [periplasm]

662. Glucuronate transport in via proton symport Indanyl Glucuronide M1, periplasmatic
   proton [periplasm] + Indanyl Glucuronide M1 [periplasm] -> proton [cytosol] + Indanyl Glucuronide M1 [cytosol]

663. beta-glucuronidase reaction product export Indinavir, periplasmatic
   Indinavir [cytosol] -> Indinavir [periplasm]

664. Indinavir diffusion extracellular to periplasm
   Indinavir [extracellular space] <-> Indinavir [periplasm]

665. Isethionic acid diffusion extracellular to periplasm
   Isethionic acid [extracellular space] <-> Isethionic acid [periplasm]

666. isethionate transport via ABC system, periplasmatic
   ATP [cytosol] + Water [cytosol] + Isethionic acid [periplasm] -> ADP [cytosol] + proton [cytosol] + Isethionic acid [cytosol] + hydrogenphosphate [cytosol]

667. Isoniazid diffusion extracellular to periplasm
   Isoniazid [extracellular space] <-> Isoniazid [periplasm]

668. Isoniazid permease, periplasmatic
   Isoniazid [periplasm] <-> Isoniazid [cytosol]

669. Isosorbide 5-Mononitrate 2-Beta-D-Glucuronide diffusion extracellular to periplasm
   Isosorbide 5-Mononitrate 2-Beta-D-Glucuronide [extracellular space] <-> Isosorbide 5-Mononitrate 2-Beta-D-Glucuronide [periplasm]

670. Glucuronate transport in via proton symport Isosorbide 5-Mononitrate 2-Beta-D-Glucuronide, periplasmatic
   proton [periplasm] + Isosorbide 5-Mononitrate 2-Beta-D-Glucuronide [periplasm] -> proton [cytosol] + Isosorbide 5-Mononitrate 2-Beta-D-Glucuronide [cytosol]

671. beta-glucuronidase reaction product export Isosorbide 5-Mononitrate, periplasmatic
   Isosorbide 5-Mononitrate [cytosol] -> Isosorbide 5-Mononitrate [periplasm]

672. Isosorbide 5-Mononitrate  diffusion extracellular to periplasm
   Isosorbide 5-Mononitrate [extracellular space] <-> Isosorbide 5-Mononitrate [periplasm]

673. Ketoprofen Glucuronide diffusion extracellular to periplasm
   Ketoprofen Glucuronide [extracellular space] <-> Ketoprofen Glucuronide [periplasm]

674. Glucuronate transport in via proton symport Ketoprofen Glucuronide, periplasmatic
   proton [periplasm] + Ketoprofen Glucuronide [periplasm] -> proton [cytosol] + Ketoprofen Glucuronide [cytosol]

675. beta-glucuronidase reaction product export Ketoprofen (2-(3-Benzoylphenyl)Propionic Acid), periplasmatic
   Ketoprofen (2-(3-Benzoylphenyl)Propionic Acid) [cytosol] -> Ketoprofen (2-(3-Benzoylphenyl)Propionic Acid) [periplasm]

Subsystem: Transport, periplasmatic